One subsystem of AGORA2 Streptococcus pneumoniae GA47360, a genome-scale metabolic model of Streptococcus pneumoniae GA47360, version 2.01: 12 reactions and 10 genes.

1. aspartate kinase, irreversible
   L-aspartate + ATP -> 4-Phospho-L-aspartate + ADP  (cytosol)
   Genes: 760833.3.396.peg

2. aspartate-semialdehyde dehydrogenase, EC 1.2.1.11
   L-Aspartate 4-semialdehyde + NADP+ + phosphate <-> 4-Phospho-L-aspartate + H+ + NADPH  (cytosol)
   Genes: 760833.3.997_2.peg
   MetaNetX MNXR832

3. Choline sulfate sulfohydrolase, EC 3.1.6.6
   Choline sulfate + H2O -> Choline + H+ + sulfate  (cytosol)
   Genes: SPAR92_RS11745
   MetaNetX MNXR1156

4. homoserine dehydrogenase (NADH), EC 1.1.1.3
   L-homoserine + NAD+ <-> L-Aspartate 4-semialdehyde + H+ + NADH  (cytosol)
   Genes: 760833.3.1317.peg
   MetaNetX MNXR3044

5. homoserine dehydrogenase (NADPH), EC 1.1.1.3
   L-homoserine + NADP+ <-> L-Aspartate 4-semialdehyde + H+ + NADPH  (cytosol)
   Genes: 760833.3.1317.peg
   MetaNetX MNXR3045

6. homoserine kinase, EC 2.7.1.39
   ATP + L-homoserine -> ADP + H+ + O-phosphonato-L-homoserine(2-)  (cytosol)
   Genes: 760833.3.1316_6.peg
   Rhea 13988; KEGG R01771; MetaNetX MNXR100737

7. Threonine Synthase, EC 4.2.3.1
   H2O + O-phosphonato-L-homoserine(2-) -> phosphate + L-threonine  (cytosol)
   Genes: 760833.3.2019.peg
   KEGG R01466; MetaNetX MNXR104846

8. L-Threonine Deaminase, EC 4.3.1.19
   L-threonine -> 2-Oxobutanoate + Ammonium  (cytosol)
   Genes: 760833.3.431_3.peg
   KEGG R00996; MetaNetX MNXR104714

9. 3-Phospho-D-glycerateNAD+ 2-oxidoreductase, EC 1.1.1.95
   3-Phospho-D-glycerate + NAD+ <-> 3-phosphonatooxypyruvate(3-) + H+ + NADH  (cytosol)
   MetaNetX MNXR4184

10. Phosphoserine Transaminase, EC 2.6.1.52
   3-phosphonatooxypyruvate(3-) + L-glutamate -> 2-Oxoglutarate + O-Phospho-L-serine  (cytosol)
   Rhea 14332; KEGG R04173; MetaNetX MNXR103225

11. Phosphoserine Phosphatase (L-Serine), EC 3.1.3.3
   H2O + O-Phospho-L-serine -> phosphate + L-serine  (cytosol)
   Genes: 760833.3.1108_4.peg or 760833.3.1109_4.peg
   Rhea 21211; KEGG R00582; MetaNetX MNXR103260

12. Glycine Hydroxymethyltransferase, Reversible, EC 2.1.2.1
   L-serine + 5,6,7,8-Tetrahydrofolate <-> Glycine + H2O + 5,10-Methylenetetrahydrofolate  (cytosol)
   Genes: 760833.3.1008.peg
   Rhea 15484; KEGG R00945; MetaNetX MNXR100142

Genes: 760833.3.997_2.peg, 760833.3.396.peg, SPAR92_RS11745, 760833.3.1008.peg, 760833.3.1317.peg, 760833.3.1316_6.peg, 760833.3.1108_4.peg, 760833.3.1109_4.peg, 760833.3.431_3.peg, 760833.3.2019.peg

Subsystem: Glycine, serine, alanine, and threonine metabolism